One subsystem of Silicibacter_pomeroyi_DSS-3_SEED_model (yw595/SEED), a genome-scale metabolic model of Ruegeria pomeroyi: 11 reactions and 13 genes.

- 4 H+ + UroporphyrinogenI <=> 4 CO2 + CoproporphyrinogenI in the cytosol. Uroporphyrinogen I carboxy-lyase (EC 4.1.1.37), encoded by peg.4097.
- Glycine + H+ + Succinyl-CoA => CoA + CO2 + 5-Aminolevulinate in the cytosol. Succinyl-CoA:glycine C-succinyl-transferase(decarboxylating) (EC 2.3.1.37), encoded by (peg.3066) or (peg.60).
- 2 5-Aminolevulinate => 2 H2O + H+ + Porphobilinogen in the cytosol. 5-Aminolevulinate hydro-lyase(adding 5-aminolevulinate and (EC 4.2.1.24), encoded by peg.2342.
- H2O + 4 Porphobilinogen => 4 NH3 + Hydroxymethylbilane in the cytosol. Porphobilinogen ammonia-lyase (polymerizing) (EC 4.3.1.8), encoded by peg.4098.
- Hydroxymethylbilane <=> H2O + UroporphyrinogenIII in the cytosol. Hydroxymethylbilane hydro-lyase(cyclizing) (EC 4.2.1.75), encoded by peg.3940.
- 4 H+ + UroporphyrinogenIII <=> 4 CO2 + CoproporphyrinogenIII in the cytosol. Uroporphyrinogen-III carboxy-lyase (EC 4.1.1.37), encoded by peg.4097.
- O2 + 2 H+ + CoproporphyrinogenIII <=> 2 H2O + 2 CO2 + ProtoporphyrinogenIX in the cytosol. Coproporphyrinogen:oxygen oxidoreductase(decarboxylating) (EC 1.3.3.3), encoded by peg.4102.
- 2 S-Adenosyl-L-methionine + CoproporphyrinogenIII <=> 2 CO2 + 2 L-Methionine + ProtoporphyrinogenIX + 2 5'-Deoxyadenosine in the cytosol. coproporphyrinogen-III:S-adenosyl-L-methionine (EC 1.3.99.22), encoded by peg.3896.
- 2 S-Adenosyl-L-methionine + UroporphyrinogenIII <=> 2 S-Adenosyl-homocysteine + 2 H+ + Precorrin 2 in the cytosol. S-Adenosyl-L-methionine:uroporphyrin-III C-methyltransferase (EC 2.1.1.107), encoded by (peg.174) or (peg.3100) or (peg.3815).
- 5-Aminolevulinate <=> L-Glutamate1-semialdehyde in the cytosol. (S)-4-Amino-5-oxopentanoate 4,5-aminomutase (EC 5.4.3.8), encoded by peg.2007.
- Protoporphyrin + Fe2+ <=> Heme + 2 H+ in the cytosol. Protoporphyrin ferro-lyase (EC 4.99.1.1), encoded by peg.466.

Subsystem: Heme and Siroheme Biosynthesis